Exchange and demand reactions in an organism or community that the file does not name
Subsystem of HeriocheirGB1 (maureencarey/paradigm), a genome-scale metabolic model of an organism or community that the file does not name. It holds 151 reactions.

Boundary reactions, extracellular, both ways: L-Aspartate; Cu+; Dodecanoate (n-C12:0); Phosphoethanolamine KDO(2)-lipid (A); Iron (Fe3+); Sn-Glycero-3-phosphocholine; Glycerophosphoserine; Glycerol 3-phosphate; Isethionic acid; Potassium; Maltotriose; Maltotetraose; Sodium; (O16 antigen)x4 core oligosaccharide lipid A; Putrescine; Taurine C2H7NO3S; Tetradecanoate (n-C14:0); Zinc; H+; Citrate; Cold adapted KDO(2)-lipid (A); Core oligosaccharide lipid A diphosphate; Sn-Glycero-3-phospho-1-inositol; Reduced glutathione; Maltohexaose; Maltopentaose; Magnesium; Manganese; Octadecenoate (n-C18:1); Sulfate; KDO(2)-lipid IV(A); H2O; Ergosterol; Hexadecanoate (n-C16:0); Hexadecenoate (n-C16:1); Octadecanoate (n-C18:0); L-Glutamate; Maltose; Zymosterol; Spermidine; Thiosulfate; Calcium; L-Arginine; D-Methionine; Fe2+; Taurocholic acid; Cys Gly; L-Glutamine; Nickel; Two linked disacharide pentapeptide and tripeptide murein units (uncrosslinked, middle of chain); Phosphatidylethanolamine (18:0/18:2(9Z,12Z)); Phosphatidylethanolamine (18:1(11Z)/18:2(9Z,12Z)); Phosphatidylethanolamine (18:1(11Z)/18:3(5Z,9Z,12Z)); Phosphatidylethanolamine (18:1(9Z)/18:1(9Z)); Phosphatidylethanolamine (18:1(9Z)/18:4(5Z,9Z,12Z,15Z)); Phosphatidylglycerophosphate (1-(11Z)-octadecenoyl,2-hexadecanoyl, 18:1(11Z)/16:0); R Acetoin; Cadmium; L-Methionine; Decanoate (n-C10:0); Sn-Glycero-3-phosphoethanolamine; Glycerophosphoglycerol; Butanesulfonate; (enterobacterial common antigen)x4 core oligosaccharide lipid A; Hexanoate (n-C6:0); Core oligosaccharide lipid A; KDO(2)-lipid (A); Octanoate (n-C8:0); Fecosterol; 1' Phosphoethanolamin lipidIVa; Two disacharide linked murein units, pentapeptide corsslinked tripeptide (A2pm->A2pm) (middle of chain); 1-Phosphatidyl-D-myo-inositol (1-(9Z)-octadecenoyl,2-hexadecanoyl, 18:1(9Z)/16:0); Phosphatidylethanolamine (18:0/18:1(9Z)); Phosphatidylethanolamine (18:1(9Z)/18:2(9Z,12Z)); Phosphatidylglycerol (1-(11Z)-octadecenoyl,2-hexadecanoyl, 18:1(11Z)/16:0); Phosphatidylglycerol (1-(9Z)-octadecenoyl,2-hexadecanoyl, 18:1(9Z)/16:0); Phosphatidylglycerophosphate (1-(9Z)-octadecenoyl,2-hexadecanoyl, 18:1(9Z)/16:0); L methionine R oxide; L Methionine S oxide; Ferrichrome C24H38FeN9O11; Tetradecenoate (n-C14:1); 4-Amino-4-deoxy-L-arabinose modified core oligosaccharide lipid A; Episterol; Co2+; Phosphatidylethanolamine (18:0/18:3(5Z,9Z,12Z)); Phosphatidylethanolamine (18:0/18:4(5Z,9Z,12Z,15Z)); Phosphatidylethanolamine (18:1(11Z)/18:1(9Z)); Phosphatidylethanolamine (18:1(11Z)/18:4(5Z,9Z,12Z,15Z)); Phosphatidylethanolamine (18:2(9Z,12Z)/18:3(5Z,9Z,12Z)); 1,4-alpha-D-glucan; Glycerol 2-phosphate; Lanosterol; 1-Phosphatidyl-D-myo-inositol (1-(11Z)-octadecenoyl,2-hexadecanoyl, 18:1(11Z)/16:0); Phosphatidylethanolamine (18:1(9Z)/18:3(5Z,9Z,12Z)); protein; Tryptophanyl-Threonyl-Isoleucine; Aspartyl-Valyl-Asparagine; Isolecyl-Prolyl-Lysine; Adenosine 3',5'-bisphosphate; Leucyl-Asparaginyl-Aspartate; Tryptophanyl-Leucyl-Valine; Threonyl-Asparaginyl-Tyrosine; Lysyl-Lysyl-Lysine; phosphatidylinositol; Isoleucyl-Asparaginyl-Histidine; (R)-Pantothenate; Isoleucyl-Arginyl-Isoleucine; Asparaginyl-Asparaginyl-Arginine; Valyl-Leucyl-Phenylalanine; Threonyl-Threonyl-Arginine.
Boundary reactions, periplasm, both ways: Phosphatidylglycerol (dihexadec-9-enoyl, n-C16:1); Phosphatidylglycerophosphate (dihexadecanoyl, n-C16:0); Phosphatidylglycerophosphate (dioctadec-11-enoyl, n-C18:1); 1,2-ditetradec-7-enoyl-sn-glycerol 3-phosphate; Phosphatidylethanolamine (dihexadecanoyl, n-C16:0); Phosphatidylethanolamine (dihexadec-9enoyl, n-C16:1); Phosphatidylglycerol (didodecanoyl, n-C12:0); Phosphatidylglycerol (ditetradecanoyl, n-C14:0); Phosphatidylglycerol (dioctadec-11-enoyl, n-C18:1); Heptosyl-glucosyl-heptosyl-heptosyl-kdo2-lipidA; Phosphatidylglycerophosphate (dihexadec-9-enoyl, n-C16:1); Heptosyl-glucosyl-heptosyl-heptosyl-kdo2-lipidA (glucosediamine); Phosphatidylglycerophosphate (dioctadecanoyl, n-C18:0); 1,2-didodecanoyl-sn-glycerol 3-phosphate; 1,2-dioctadecanoyl-sn-glycerol 3-phosphate; 1,2-dioctadec-11-enoyl-sn-glycerol 3-phosphate; Phosphatidylserine (dioctadec-11-enoyl, n-C18:1); Phosphatidylethanolamine (didodecanoyl, n-C12:0); Phosphatidylethanolamine (dioctadecanoyl, n-C18:0); Phosphatidylethanolamine (dioctadec-11-enoyl, n-C18:1); Phosphatidylglycerol (ditetradec-7-enoyl, n-C14:1); Phosphatidylglycerol (dioctadecanoyl, n-C18:0); Phosphatidylglycerophosphate (ditetradecanoyl, n-C14:0); Phosphatidylserine (ditetradecanoyl, n-C14:0); Phosphatidylserine (dioctadecanoyl, n-C18:0); Two disacharide linked murein units, tripeptide crosslinked tripeptide (A2pm->A2pm) (middle of chain); Two linked disacharide tripeptide murein units (uncrosslinked, middle of chain); Phosphatidylserine (didodecanoyl, n-C12:0); Phosphatidylserine (dihexadecanoyl, n-C16:0); 1,2-ditetradecanoyl-sn-glycerol 3-phosphate; 1,2-dihexadecanoyl-sn-glycerol 3-phosphate; Phosphatidylserine (ditetradec-7-enoyl, n-C14:1); Phosphatidylserine (dihexadec-9-enoyl, n-C16:1); Periplasmic lipid A binding protein; 1' Phosphoethanolamin lipidIVa; Phosphatidylethanolamine (ditetradecanoyl, n-C14:0); Phosphatidylglycerol (dihexadecanoyl, n-C16:0); Phosphatidylglycerophosphate (didodecanoyl, n-C12:0); Phosphatidylglycerophosphate (ditetradec-7-enoyl, n-C14:1); 1,2-dihexadec-9-enoyl-sn-glycerol 3-phosphate; Phosphatidylethanolamine (ditetradec-7-enoyl, n-C14:1).